Sphingomonas_sp__Leaf34_SEED_model (roschlec/phdproject), a genome-scale metabolic model of Sphingomonas sp. Leaf34: subsystems with one or two reactions
The model file names no subsystems; reactions are grouped by the subsystem or pathway that their identifiers have in BiGG, VMH, KEGG or MetaCyc, so a group may be only a fragment of its pathway.

1. UDP apiose apigenin 7 O beta D glucoside 2 O beta D apiofuranosyltransferase, EC 2.4.2.25
   UDP-apiose + Cosmetin <-> UDP + Apiin  (cytosol_0)
   Genes: fig|1736216.4.peg.358
2. S Adenosyl L methionine 5 7 4 trihydroxyflavone 4 O methyltransferase, EC 2.1.1.75
   S-Adenosyl-L-methionine + Apigenin <-> S-Adenosyl-homocysteine + H+ + Acacetin  (cytosol_0)
   Genes: fig|1736216.4.peg.3446
Subsystem: Flavone and flavonol biosynthesis

1. cyclohexane 1 2 dione acylhydrolase decyclizing, EC 3.7.1.11
   H+ + 6-Oxohexanoate <-> H2O + Cyclohexan-1,2-dione  (cytosol_0)
   Genes: fig|1736216.4.peg.417
2. Cyclohexylamine:oxygen oxidoreductase (deaminating), EC 1.4.3.12
   H2O + O2 + Cyclohexanamine <-> NH3 + H2O2 + Cyclohexanone  (cytosol_0)
   Genes: fig|1736216.4.peg.313
Subsystem: Caprolactam degradation

1. Guanosine aminohydrolase, EC 3.5.4.15
   H2O + H+ + Guanosine <-> NH3 + Xanthosine  (cytosol_0)
   Genes: fig|1736216.4.peg.1345
Subsystem: superpathway of purines degradation in plants

1. Spermidine putrescine 4 aminobutyltransferase propane 1 3 diamine forming, EC 2.5.1.44, 2.5.1.45
   Putrescine + Spermidine <-> 1,3-Propanediamine + Homospermidine  (cytosol_0)
   Genes: fig|1736216.4.peg.719
Subsystem: homospermidine biosynthesis

1. sn glycerol 3 phosphate ubiquinone 8 oxidoreductase, EC 1.1.5.3, 1.1.99.5
   Glycerol-3-phosphate + Ubiquinone-8 -> Glycerone-phosphate + Ubiquinol-8  (cytosol_0)
   Genes: fig|1736216.4.peg.1197
2. anaerobic glycerol 3 phosphate dehydrogenase, EC 1.1.5.3, 1.1.99.5
   Glycerol-3-phosphate + 2-Demethylmenaquinone 8 -> Glycerone-phosphate + 2-Demethylmenaquinol 8  (cytosol_0)
   Genes: fig|1736216.4.peg.1197
Subsystem: glycerol-3-phosphate to cytochrome bo oxidase electron transfer

1. D arabinose 5 phosphate aldose ketose isomerase, EC 5.3.1.13
   D-Arabinose5-phosphate <-> D-Ribulose5-phosphate  (cytosol_0)
   Genes: fig|1736216.4.peg.75 or fig|1736216.4.peg.1149
Subsystem: superpathway of (Kdo)2-lipid A biosynthesis

1. diphosphate phosphohydrolase, EC 3.6.1.1
   H2O + PPi -> 2 Phosphate + H+  (cytosol_0)
   Genes: fig|1736216.4.peg.1083
Subsystem: (aminomethyl)phosphonate degradation

1. cis 2 Chloro 4 carboxymethylenebut 2 en 1 4 olide cis trans isomerase, EC 5.2.1.10
   cis-2-Chlorodienelactone <-> trans-2-Chlorodienelactone  (cytosol_0)
   Genes: fig|1736216.4.peg.1697
Subsystem: Chlorocyclohexane and chlorobenzene degradation

1. Putrescine:putrescine 4-aminobutyltransferase (ammonia-forming), EC 2.5.1.44
   2 Putrescine <-> NH3 + Homospermidine  (cytosol_0)
   Genes: fig|1736216.4.peg.719
Subsystem: Tropane, piperidine and pyridine alkaloid biosynthesis

1. CTP:ethanolamine-phosphate cytidylyltransferase, EC 2.7.7.14
   CTP + Ciliatine <-> PPi + H+ + CMPciliatine  (cytosol_0)
   Genes: fig|1736216.4.peg.533
2. rxn02962, EC 4.99.1.-
   H2O2 + Ciliatine <-> Phosphate + H+ + Aminoethanol  (cytosol_0)
   Genes: fig|1736216.4.peg.847 or fig|1736216.4.peg.2282
Subsystem: Phosphonate and phosphinate metabolism

1. rxn03872, EC 3.1.2.-, 3.7.1.21
   H2O + 6-Oxo-2-hydroxycyclohexane-1-carboxyl-CoA <-> H+ + 3-Hydroxypimelyl-CoA  (cytosol_0)
   Genes: fig|1736216.4.peg.2317
Subsystem: anaerobic aromatic compound degradation (Thauera aromatica)

1. Fe2 NAD oxidoreductase, EC 1.16.1.7
   NAD + H+ + 2 Fe2+ <-> NADH + 2 fe3  (cytosol_0)
   Genes: fig|1736216.4.peg.246
Subsystem: iron reduction and absorption

1. galactarate hydro lyase 5 dehydro 4 deoxy D glucarate forming, EC 4.2.1.42
   D-Mucic acid -> H2O + 5-Dehydro-4-deoxy-D-glucarate  (cytosol_0)
   Genes: fig|1736216.4.peg.3252 or fig|1736216.4.peg.267
Subsystem: Ascorbate and aldarate metabolism

1. 2-deoxy-D-gluconate 3-dehydrogenase, EC 1.1.1.125
   NAD + 2-Deoxy-D-gluconate <-> NADH + H+ + 3-Dehydro-2-deoxy-D-gluconate  (cytosol_0)
   Genes: fig|1736216.4.peg.1150 or fig|1736216.4.peg.1596 or fig|1736216.4.peg.645
Subsystem: 2-deoxy-D-glucose 6-phosphate degradation

1. N D 1 carboxyethyl beta alanine NAD oxidoreductase beta alanine forming, EC 1.5.1.26
   H2O + NAD + beta-Alanopine <-> NADH + Pyruvate + H+ + beta-Alanine  (cytosol_0)
   Genes: fig|1736216.4.peg.3012
Subsystem: pyruvate fermentation to opines

1. 3S citryl CoA oxaloacetate lyase acetyl CoA forming, EC 4.1.3.34
   (3S)-Citryl-CoA <-> Acetyl-CoA + Oxaloacetate + H+  (cytosol_0)
   Genes: fig|1736216.4.peg.3288
2. Succinate:(acceptor) oxidoreductase, EC 1.3.99.1
   Fumarate + FADH2 -> FAD + Succinate + H+  (cytosol_0)
   Genes: fig|1736216.4.peg.387 or fig|1736216.4.peg.386 or (fig|1736216.4.peg.380 and unknown gene and fig|1736216.4.peg.385)
Subsystem: Carbon fixation pathways in prokaryotes

1. sucrose sucrose 1 beta D fructosyltransferase, EC 2.4.1.99
   2 Sucrose <-> D-Glucose + 1F-beta-D-Fructosylsucrose  (cytosol_0)
   Genes: fig|1736216.4.peg.2554
Subsystem: fructan biosynthesis

1. glycerol transport in/out via diffusion reversible
   Glycerol [cytosol_0] <-> Glycerol [extracellular_0]
   Genes: fig|1736216.4.peg.1195
Subsystem: glycerol degradation I

1. acyl CoA sn glycerol 3 phosphate 1 O acyltransferase, EC 2.3.1.15
   Glycerol-3-phosphate + strcoa -> CoA + 1-octadecanoyl-sn-glycerol 3-phosphate  (cytosol_0)
   Genes: fig|1736216.4.peg.3392 and fig|1736216.4.peg.3293
Subsystem: superpathway of phospholipid biosynthesis I (bacteria)

1. rxn03762, EC 2.5.1.66
   L-Arginine + Glyceraldehyde3-phosphate <-> Phosphate + H+ + L-N2-(2-Carboxyethyl)arginine  (cytosol_0)
   Genes: fig|1736216.4.peg.728
Subsystem: Clavulanic acid biosynthesis

1. (S)-3-Hydroxybutanoyl-CoA:NADP+ oxidoreductase, EC 1.1.1.157, 1.1.1.36
   NADP + 3-Hydroxybutanoyl-CoA <-> NADPH + 2 H+ + Acetoacetyl-CoA  (cytosol_0)
   Genes: fig|1736216.4.peg.3426
Subsystem: acetyl-CoA fermentation to butanoate II

1. S Adenosyl L methionine 16 methoxy 2 3 dihydro 3 hydroxytabersonine N methyltransferase, EC 2.1.1.99
   S-Adenosyl-L-methionine + 16-Methoxy-2,3-dihydro-3-hydroxytabersonine <-> S-Adenosyl-homocysteine + H+ + Deacetoxyvindoline  (cytosol_0)
   Genes: fig|1736216.4.peg.2468
Subsystem: Indole alkaloid biosynthesis

1. ornithine racemase, EC 5.1.1.10, 5.1.1.12, 5.1.1.9
   Ornithine <-> D-Ornithine  (cytosol_0)
   Genes: fig|1736216.4.peg.1895
2. arginine racemase, EC 5.1.1.9
   L-Arginine <-> D-Arginine  (cytosol_0)
   Genes: fig|1736216.4.peg.1895
Subsystem: D-Arginine and D-ornithine metabolism

1. Superoxide:superoxide oxidoreductase, EC 1.15.1.1
   2 H+ + 2 O2- -> O2 + H2O2  (cytosol_0)
   Genes: fig|1736216.4.peg.2188 or fig|1736216.4.peg.2104
Subsystem: superoxide radicals degradation

1. GTP 7,8-8,9-dihydrolase, EC 3.5.4.16
   H2O + GTP -> Formate + H+ + 7,8-Dihydroneopterin 3'-triphosphate  (cytosol_0)
   Genes: fig|1736216.4.peg.2319
2. 1,4-dihydroxy-2-naphthoate octaprenyltransferase, EC 2.5.1.74
   Farnesylfarnesylgeraniol + 1-4-Dihydroxy-2-naphthoate -> 2-Demethylmenaquinol 8 + CO2 + PPi  (cytosol_0)
   Genes: unknown gene
Subsystem: superpathway of chorismate metabolism

1. FAD dependent malate dehydrogenase, EC 1.1.5.4, 1.1.99.16
   L-Malate + Ubiquinone-8 -> Oxaloacetate + Ubiquinol-8  (cytosol_0)
   Genes: fig|1736216.4.peg.1386
Subsystem: TCA cycle VII (acetate-producers)

1. rxn03921, EC 1.2.1.-
   H2O + NAD + 1-Hydroxy-2-naphthaldehyde <-> NADH + 2 H+ + 1-Hydroxy-2-naphthoate  (cytosol_0)
   Genes: fig|1736216.4.peg.1790
2. 2 formylbenzoate NAD oxidoreductase, EC 1.2.1.78
   H2O + NAD + o-Formylbenzoic acid <-> NADH + 2 H+ + Phthalate  (cytosol_0)
   Genes: fig|1736216.4.peg.1790
Subsystem: Polycyclic aromatic hydrocarbon degradation

1. beta-D-Glucosyl-2-coumarinate glucohydrolase, EC 3.2.1.21
   H2O + beta-D-Glucosyl-2-coumarinate <-> D-Glucose + 2-Coumarinate  (cytosol_0)
   Genes: fig|1736216.4.peg.681
Subsystem: Phenylpropanoid biosynthesis

1. trans-3-Chloro-2-propene-1-ol:NAD+ oxidoreductase, EC 1.1.1.1
   NAD + trans-3-Chloro-2-propene-1-ol <-> NADH + H+ + 3-Chloroallyl aldehyde  (cytosol_0)
   Genes: fig|1736216.4.peg.2928 or fig|1736216.4.peg.1234 or fig|1736216.4.peg.2194 or fig|1736216.4.peg.1737
2. cis-3-Chloro-2-propene-1-ol:NAD+ oxidoreductase, EC 1.1.1.1
   NAD + cis-3-Chloro-2-propene-1-ol <-> NADH + H+ + cis-3-Chloroallyl aldehyde  (cytosol_0)
   Genes: fig|1736216.4.peg.1737 or fig|1736216.4.peg.2928 or fig|1736216.4.peg.1234 or fig|1736216.4.peg.2194
Subsystem: Chloroalkane and chloroalkene degradation

1. Farnesyl diphosphate Isopentenyl diphosphate farnesyl cistransferase, EC 2.5.1.-
   Isopentenyldiphosphate + Farnesyldiphosphate -> PPi + H+ + trans,trans,cis-Geranylgeranyl diphosphate  (cytosol_0)
   Genes: fig|1736216.4.peg.2838
Subsystem: rubber biosynthesis

1. heptosyltransferase I (LPS core synthesis), EC 2.4.-.-
   ADP-L-glycero-D-manno-heptose + 3 H+ + kdo2-lipid a -> ADP + heptosyl-kdo2-lipidA  (cytosol_0)
   Genes: unknown gene
2. heptosyltransferase II (LPS core synthesis), EC 2.-.-.-
   ADP-L-glycero-D-manno-heptose + heptosyl-kdo2-lipidA <-> ADP + heptosyl-heptosyl-kdo2-lipidA  (cytosol_0)
   Genes: fig|1736216.4.peg.1502
Subsystem: Lipid A-core biosynthesis (E. coli K-12)

1. dimethylallyl-diphosphate:leachianone-G 2''-dimethylallyltransferase, EC 2.5.1.71
   DMAPP + Leachianone G <-> PPi + H+ + Sophoraflavanone G  (cytosol_0)
   Genes: fig|1736216.4.peg.113
Subsystem: sophoraflavanone G biosynthesis

1. S-(hydroxymethyl)glutathione:NADP+ oxidoreductase, EC 1.1.1.284
   NADP + S-(Hydroxymethyl)glutathione <-> NADPH + H+ + S-Formylglutathione  (cytosol_0)
   Genes: fig|1736216.4.peg.2315
Subsystem: formaldehyde oxidation II (glutathione-dependent)

1. rxn11040, EC 1.1.1.343, 1.1.1.44
   NAD + 6-Phospho-D-gluconate <-> NADH + CO2 + D-Ribulose5-phosphate  (cytosol_0)
   Genes: fig|1736216.4.peg.3088
Subsystem: heterolactic fermentation

1. CTP:N-methylethanolamine-phosphate cytidylyltransferase, EC 2.7.7.57
   CTP + N-Methylethanolamine phosphate <-> PPi + CDP-N-methylethanolamine  (cytosol_0)
   Genes: fig|1736216.4.peg.1287
Subsystem: superpathway of phospholipid biosynthesis II (plants)

1. F1 ATPase, EC 3.6.3.14, 7.1.2.2
   ADP [cytosol_0] + Phosphate [cytosol_0] + 4 H+ [extracellular_0] <-> H2O [cytosol_0] + ATP [cytosol_0] + 3 H+ [cytosol_0]
   Genes: fig|1736216.4.peg.490 and fig|1736216.4.peg.332 and unknown gene and fig|1736216.4.peg.487 and fig|1736216.4.peg.491 and unknown gene and fig|1736216.4.peg.486 and fig|1736216.4.peg.489 and unknown gene
Subsystem: ATP biosynthesis

1. S-adenosyl-L-methionine:uroporphyrinogen-III C-methyltransferase, EC 2.1.1.107
   S-Adenosyl-L-methionine + UroporphyrinogenIII <-> S-Adenosyl-homocysteine + H+ + Precorrin 1  (cytosol_0)
   Genes: fig|1736216.4.peg.1585 or fig|1736216.4.peg.1462 or fig|1736216.4.peg.847 or fig|1736216.4.peg.2282
2. S-adenosyl-L-methionine:precorrin-1 C-methyltransferase, EC 2.1.1.107
   S-Adenosyl-L-methionine + Precorrin 1 <-> S-Adenosyl-homocysteine + Precorrin 2  (cytosol_0)
   Genes: fig|1736216.4.peg.2282 or fig|1736216.4.peg.847 or fig|1736216.4.peg.1585 or fig|1736216.4.peg.1462
Subsystem: adenosylcobalamin biosynthesis II (aerobic)

1. alanine racemase, EC 5.1.1.1
   L-Alanine <-> D-Alanine  (cytosol_0)
   Genes: fig|1736216.4.peg.506
2. D-AlanineD-Alanine ligase (ADP-forming), EC 6.3.2.4
   ATP + 2 D-Alanine -> Phosphate + ADP + Ala-Ala + H+  (cytosol_0)
   Genes: unknown gene
Subsystem: D-Alanine metabolism

1. Penicillin hydrolase, EC 3.5.2.6
   H2O + Penam <-> H+ + Penicilloic acid  (cytosol_0)
   Genes: fig|1736216.4.peg.2957 or fig|1736216.4.peg.2815 or fig|1736216.4.peg.314
Subsystem: Penicillin and cephalosporin biosynthesis

1. dihydronicotinamide adenine dinucleotide coenzyme Q reductase, EC 1.6.5.2, 1.6.5.3, 1.6.5.9
   NADH + H+ + Ubiquinone-8 -> NAD + Ubiquinol-8  (cytosol_0)
   Genes: fig|1736216.4.peg.423 or fig|1736216.4.peg.1638
2. fumarate reductase complex ie FRD involved in anaerobic respiration repressed in aerobic respiration, EC 1.3.5.1, 1.3.99.1
   Succinate + Ubiquinone-8 <-> Fumarate + Ubiquinol-8  (cytosol_0)
   Genes: fig|1736216.4.peg.385 or (fig|1736216.4.peg.387 and unknown genes and fig|1736216.4.peg.386 and unknown genes or (fig|1736216.4.peg.385 and fig|1736216.4.peg.380)
Subsystem: aerobic respiration I (cytochrome c)

1. 3-Ketolactose galactohydrolase, EC 3.2.1.23
   H2O + 3-Ketolactose <-> beta-D-Glucose + 3-Keto-beta-D-galactose  (cytosol_0)
   Genes: fig|1736216.4.peg.1743 or fig|1736216.4.peg.1623 or fig|1736216.4.peg.683 or fig|1736216.4.peg.2267 or fig|1736216.4.peg.1183
Subsystem: lactose degradation II

1. (3S)-3-Hydroxyacyl-CoA:NAD+ oxidoreductase, EC 1.1.1.35
   NAD + (Hydroxymethylphenyl)succinyl-CoA <-> NADH + H+ + Benzoylsuccinyl-CoA  (cytosol_0)
   Genes: fig|1736216.4.peg.1767 or fig|1736216.4.peg.3426 or fig|1736216.4.peg.1895
Subsystem: Toluene degradation

1. geranylgeranyl diphosphate isopentenyl diphosphate transtransferase, EC 2.5.1.81
   Isopentenyldiphosphate + Geranylgeranyl diphosphate -> PPi + H+ + pendp  (cytosol_0)
   Genes: fig|1736216.4.peg.476 or fig|1736216.4.peg.651
Subsystem: ophiobolin F biosynthesis

1. Trichloroethanol:NAD+ oxidoreductase, EC 1.1.1.1
   NADH + H+ + Chloral hydrate <-> H2O + NAD + Trichloroethanol  (cytosol_0)
   Genes: fig|1736216.4.peg.2928 or fig|1736216.4.peg.2194 or fig|1736216.4.peg.1234 or fig|1736216.4.peg.1737
Subsystem: Metabolism of xenobiotics by cytochrome P450

1. CMP N acetylneuraminate alpha N acetylneuraminyl 2 3 beta D galactoside alpha 2 8 N acetylneuraminyltransferase, EC 2.4.99.8
   CMP-N-acetylneuraminate + GM3 <-> CMP + H+ + GD3  (cytosol_0)
   Genes: fig|1736216.4.peg.651 or fig|1736216.4.peg.476
2. D Galactosyl N acetyl D galactosaminyl N acetylneuraminyl D galactosyl D glucosylceramide galactohydrolase, EC 3.2.1.23
   H2O + GM1 <-> Galactose + GM2  (cytosol_0)
   Genes: fig|1736216.4.peg.2267 or fig|1736216.4.peg.1183 or fig|1736216.4.peg.1623 or fig|1736216.4.peg.683 or fig|1736216.4.peg.1743
Subsystem: Glycosphingolipid biosynthesis - ganglio series

1. Retinol:NAD+ oxidoreductase, EC 1.1.1.1, 1.1.1.105
   NAD + Retinol <-> NADH + H+ + Retinal  (cytosol_0)
   Genes: fig|1736216.4.peg.1234 or fig|1736216.4.peg.2194 or fig|1736216.4.peg.2928 or fig|1736216.4.peg.1737
Subsystem: Retinol metabolism

1. 2-Isopentenyl-diphosphate:ATP delta2-isopentenyltransferase, EC 2.5.1.-, 2.5.1.112
   ATP + DMAPP <-> PPi + H+ + Isopentenyl-ATP  (cytosol_0)
   Genes: fig|1736216.4.peg.761
2. 2-Isopentenyl-diphosphate:ADP delta2-isopentenyltransferase, EC 2.5.1.-, 2.5.1.112
   ADP + DMAPP <-> PPi + H+ + Isopentenyl-ADP  (cytosol_0)
   Genes: fig|1736216.4.peg.761
Subsystem: Zeatin biosynthesis

1. pyruvic cytochrome b1 dehydrogenase, EC 1.2.2.2, 1.2.5.1
   H2O + Pyruvate + Ubiquinone-8 -> CO2 + Acetate + Ubiquinol-8  (cytosol_0)
   Genes: fig|1736216.4.peg.1250
Subsystem: pyruvate to cytochrome bo oxidase electron transfer

1. acyl coenzyme A ligase, EC 6.2.1.3
   ATP + CoA + ocdca -> PPi + AMP + H+ + strcoa  (cytosol_0)
   Genes: fig|1736216.4.peg.288 or fig|1736216.4.peg.2200 or fig|1736216.4.peg.724 or fig|1736216.4.peg.2348 or fig|1736216.4.peg.1893 or fig|1736216.4.peg.1972
2. acyl coenzyme A ligase, EC 6.2.1.3
   ATP + CoA + Myristic acid -> PPi + AMP + H+ + Myristoyl-CoA  (cytosol_0)
   Genes: fig|1736216.4.peg.288 or fig|1736216.4.peg.724 or fig|1736216.4.peg.2200 or fig|1736216.4.peg.1972 or fig|1736216.4.peg.1893 or fig|1736216.4.peg.2348
Subsystem: long-chain fatty acid activation

1. rxn04658, EC 1.2.1.-
   NADPH + H+ + N2-Acetyl-L-aminoadipyl-delta-phosphate -> NADP + Phosphate + N2-Acetyl-L-aminoadipate semialdehyde  (cytosol_0)
   Genes: fig|1736216.4.peg.1790
Subsystem: L-lysine biosynthesis V

1. 2E 6E farnesyl diphosphate lyase 3E 6E alpha farnesene forming, EC 4.2.3.46
   Farnesyldiphosphate <-> PPi + H+ + alpha-Farnesene  (cytosol_0)
   Genes: fig|1736216.4.peg.3155
Subsystem: Sesquiterpenoid and triterpenoid biosynthesis

1. biuret amidohydrolase, EC 3.5.1.84
   H2O + Biuret <-> NH3 + Allophanate  (cytosol_0)
   Genes: fig|1736216.4.peg.2444
Subsystem: Atrazine degradation

1. 2 Oxoglutarate dehydrogenase complex, EC 1.2.1.M9, 1.2.4.2, 1.8.1.4
   NAD + CoA + 2-Oxoglutarate <-> NADH + CO2 + Succinyl-CoA  (cytosol_0)
   Genes: fig|1736216.4.peg.374 or fig|1736216.4.peg.372 or fig|1736216.4.peg.373
Subsystem: superpathway of cytosolic glycolysis (plants), pyruvate dehydrogenase and TCA cycle

1. AMID5, EC 3.5.1.4
   H2O + Acrylamide -> NH3 + Acrylate  (cytosol_0)
   Genes: fig|1736216.4.peg.2311
Subsystem: Styrene degradation

1. isochorismate pyruvate lyase salicylate forming, EC 4.2.99.21
   Isochorismate -> Pyruvate + SALC  (cytosol_0)
   Genes: fig|1736216.4.peg.3479
Subsystem: Biosynthesis of siderophore group nonribosomal peptides

1. UDPglucose:D-glucose-6-phosphate 1-alpha-D-glucosyltransferase, EC 2.4.1.15
   UDP-glucose + D-glucose-6-phosphate <-> UDP + Trehalose 6-phosphate  (cytosol_0)
   Genes: fig|1736216.4.peg.2039
Subsystem: trehalose biosynthesis I

1. arsenite transporter via uniport
   Arsenite [cytosol_0] <-> Arsenite [extracellular_0]
   Genes: fig|1736216.4.peg.235 or fig|1736216.4.peg.2639
Subsystem: arsenic detoxification (mammals)

1. S dihydroorotate quinone oxidoreductase, EC 1.3.3.1, 1.3.5.2
   S-Dihydroorotate + Ubiquinone-8 -> Orotate + Ubiquinol-8  (cytosol_0)
   Genes: fig|1736216.4.peg.2018
Subsystem: superpathway of histidine, purine, and pyrimidine biosynthesis

1. 3-mercaptopyruvate:cyanide sulfurtransferase, EC 2.8.1.2
   HCN + Mercaptopyruvate <-> Pyruvate + H+ + Thiocyanate  (cytosol_0)
   Genes: fig|1736216.4.peg.3325
Subsystem: L-cysteine degradation III

1. D glucose 6 phosphate NADP 1 oxidoreductase, EC 1.1.1.363, 1.1.1.49
   NADP + D-glucose-6-phosphate <-> NADPH + H+ + 6-phospho-D-glucono-1-5-lactone  (cytosol_0)
   Genes: fig|1736216.4.peg.2567 or fig|1736216.4.peg.2460
Subsystem: pentose phosphate pathway (oxidative branch) I

1. S adenosyl L methionine S adenosyl L methionine 3 amino 3 carboxypropyltransferase, EC 2.5.1.43
   3 S-Adenosyl-L-methionine <-> 4 H+ + 3 5-Methylthioadenosine + Nicotianamine  (cytosol_0)
   Genes: fig|1736216.4.peg.1340 or fig|1736216.4.peg.2681
Subsystem: 2'-deoxymugineic acid phytosiderophore biosynthesis